A KEGG organism pathway
Organism: Lachnospiraceae bacterium oral taxon 500 (Prokaryotes > Bacteria > Clostridia > unclassified Lachnospiraceae)
The steps and any description are KEGG's general ones. This genome's genes are matched to them by orthology.

Genes:
C3V36_04565: hypothetical protein [K01448; EC 3.5.1.28]
C3V36_04310: hypothetical protein [K04771; EC 3.4.21.107]

This pathway is Cationic antimicrobial peptide (CAMP) resistance - Lachnospiraceae bacterium oral taxon 500.
KEGG pathway lbw01503
Class: Human Diseases > Drug resistance: antimicrobial

Cationic antimicrobial peptides (CAMPs) play an important role in host defense against microbial infection and are key components of the innate immune response. These are found among all classes of life ranging from prokaryotes to humans. In addition to the natural peptides, thousands of synthetic variants have been produced. CAMPs weaken the integrity of the bacterial inner and outer membranes and subsequently kill bacterial cells. On the other hand, bacteria have developed a number of mechanisms against CAMPs. These resistance mechanisms include decreased affinity to CAMPs by substitution of anionic cell surface constituents with cationic molecules; biosynthesis and crosslinking of cell envelope components; external trapping mechanisms that bind or neutralize the CAMPs by direct secretion of proteins, or the release of CAMPs binding molecules from the host cell surface; membrane efflux pumps; and production of peptidases.
